Bacterial secretion system - Chlamydia trachomatis L2b/Canada1
KEGG pathway ctlc03070
Organism: Chlamydia trachomatis L2b/Canada1 (Prokaryotes > Bacteria > Chlamydiota > Chlamydia)
Genes are placed on KEGG's reference pathway by orthology. The organism may not use every step.
Class: Environmental Information Processing > Membrane transport

[Genes]
- L2BCAN1_00706: hypothetical protein [K04056]
- L2BCAN1_00710: putative outer membrane porin HofQ [K03219]
- L2BCAN1_00092: type III secretion system regulator InvE [K04058]
- L2BCAN1_00587: flagellar MS-ring protein [K03222]
- L2BCAN1_00590: type III secretion system protein [K03226]
- L2BCAN1_00591: flagellar biosynthesis protein FliQ [K03227]
- L2BCAN1_00592: flagellar biosynthesis protein FliR [K03228]
- L2BCAN1_00094: type III secretion system protein [K03229]
- L2BCAN1_00093: type III secretion system protein InvA [K03230]
- L2BCAN1_00705: type III secretion system ATPase [K03224; EC 7.4.2.8]
- L2BCAN1_00589: type III secretion system protein [K03223]
- L2BCAN1_00600: putative outer membrane porin HofQ [K02453]
- L2BCAN1_00598: type IV pilin biogenesis protein [K02455]
- L2BCAN1_00599: hypothetical protein [K02454; EC 7.4.2.8]
- L2BCAN1_00468: bifunctional preprotein translocase subunit SecD/SecF [K12257]
- L2BCAN1_00328: preprotein translocase subunit SecE [K03073]
- L2BCAN1_00365: preprotein translocase subunit SecG [K03075]
- L2BCAN1_00537: preprotein translocase subunit SecY [K03076]
- L2BCAN1_00787: preprotein translocase subunit YajC [K03210]
- L2BCAN1_00258: putative inner membrane protein translocase component YidC [K03217]
- L2BCAN1_00742: preprotein translocase subunit SecA [K03070; EC 7.4.2.8]
- L2BCAN1_00874: signal recognition particle-docking protein FtsY [K03110]
- L2BCAN1_00027: signal recognition particle protein [K03106; EC 3.6.5.4]
